One subsystem of KBase model GCF_000195275.1, a genome-scale metabolic model of Treponema succinifaciens DSM 2489: 5 reactions and 6 genes.
The model file names no subsystems; reactions are grouped by the subsystem or pathway that their identifiers have in BiGG, VMH, KEGG or MetaCyc, so a group may be only a fragment of its pathway.

- Glucose-1-phosphate + TTP <=> PPi + dTDPglucose in the cytosol. dTTP:alpha-D-glucose-1-phosphate thymidylyltransferase (EC 2.7.7.24), encoded by rfbA [TRESU_RS08000].
- dTDPglucose => H2O + dTDP-4-oxo-6-deoxy-D-glucose in the cytosol. dTDPglucose 4,6-hydro-lyase (EC 4.2.1.46), encoded by TRESU_RS07830 and rfbB [TRESU_RS07990].
- dTDP-4-oxo-6-deoxy-D-glucose <=> dTDP-4-oxo-L-rhamnose in the cytosol. dTDP-4-dehydro-6-deoxy-D-glucose 3,5-epimerase (EC 5.1.3.13), encoded by rfbC [TRESU_RS07995].
- NADP + dTDP-rhamnose <=> NADPH + H+ + dTDP-4-oxo-L-rhamnose in the cytosol. dTDP-6-deoxy-L-mannose:NADP+ 4-oxidoreductase (EC 1.1.1.133), encoded by rfbD [TRESU_RS06450].
- ATP + D-Glucose <=> ADP + H+ + D-glucose-6-phosphate in the cytosol. ATP:D-glucose 6-phosphotransferase (EC 2.7.1.1, 2.7.1.2), encoded by TRESU_RS07970.

Subsystem: Streptomycin biosynthesis